AGORA2 Escherichia coli DEC4C: Glyoxylate and dicarboxylate metabolism
Organism: Escherichia coli DEC4C
16 reactions and 37 genes.

reaction | equation | compartment | EC | gene rule | PMID
2H3OGL: 2-Hydroxy-3-oxoadipate glyoxylate-lyase (carboxylating) | 2-Hydroxy-3-oxoadipate + CO2 <=> 2-Oxoglutarate + glyoxylate + H+ | cytosol | - | BC28_RS11945 | -
GLXCL: glyoxalate carboligase | 2 glyoxylate + H+ => 2-Hydroxy-3-oxopropanoate + CO2 | cytosol | 4.1.1.47 | BC28_RS23060 or WP_001096881.1 | -
HPYRI: hydroxypyruvate isomerase | 3-hydroxypyruvate <=> 2-Hydroxy-3-oxopropanoate | cytosol | 5.3.1.22 | WP_000943570.1 or BC28_RS23055 | -
TRSAR: tartronate semialdehyde reductase irreversible | 2-Hydroxy-3-oxopropanoate + H+ + NADH => D-glycerate + NAD+ | cytosol | - | (WP_000765822.1 or BC28_RS23050 or WP_001303675.1 or BC28_RS08055) or (BC28_RS08055 or BC28_RS23050 or WP_001303675.1 or WP_000765822.1) | -
GLYCK2: Glycerate Kinase | ATP + D-glycerate => D-Glycerate 2-phosphate + ADP + H+ | cytosol | 2.7.1.165, 2.7.1.31 | BC28_RS11255 or WP_001302086.1 or BC28_RS15460 | -
TRSARry: tartronate semialdehyde reductase, NADP | 2-Hydroxy-3-oxopropanoate + H+ + NADPH <=> D-glycerate + NADP+ | cytosol | 1.1.1.60 | (WP_000765822.1 or BC28_RS08055 or WP_001303675.1 or BC28_RS23050) or (WP_000765822.1 or BC28_RS08055 or WP_001303675.1 or BC28_RS23050) | -
GLXO1: Glyoxylate Oxidase | glyoxylate + H2O + NAD+ => 2 H+ + NADH + oxalate(2-) | cytosol | - | WP_000115947.1 or WP_001075665.1 or WP_000048659.1 or WP_001301920.1 or WP_000153502.1 | -
GLXS: Glyoxylate synthase, reversible | CoA + H+ + L-malate <=> Acetyl-CoA + glyoxylate + H2O | cytosol | 2.3.3.9 | BC28_RS02970 | -
FDH: Formate Dehydrogenase | Formate + NAD+ => CO2 + NADH | cytosol | 1.2.1.2 | BC28_RS17510 or (BC28_RS17495 or BC28_RS17500) or BC28_RS17505 or BC28_RS17625 or (BC28_RS03835 or BC28_RS03830) or BC28_RS03845 or BC28_RS03840 or BC28_RS03825 | -
GCALDDr: Glycolaldehyde dehydrogenase | glycolaldehyde + H2O + NAD+ <=> glycolate + 2 H+ + NADH | cytosol | 1.2.1.21 | BC28_RS16530 | -
LCARS: lacaldehyde reductase (S-propane-1,2-diol forming) | H+ + (S)-lactaldehyde + NADH <=> (S)-propane-1,2-diol + NAD+ | cytosol | 1.1.1.77 | (BC28_RS09630 or WP_000013588.1) or (BC28_RS09630 or WP_000013588.1) | -
PGLYCP: Phosphoglycolate Phosphatase | 2-phosphonatoglycolate(3-) + H2O => glycolate + phosphate | cytosol | 3.1.3.18 | BC28_RS07125 or WP_000032691.1 | -
TARCGLYLi: (R,R)-tartrate carboxy-lyase (D-glycerate-forming), irreversible | H+ + L-tartrate => CO2 + D-glycerate | cytosol | - | BC28_RS14665 and BC28_RS14665 | -
TARTD: L(+)-tartrate dehydratase | L-tartrate => H2O + Oxaloacetate | cytosol | 4.2.1.32 | BC28_RS08340 or BC28_RS08345 | -
TARTRDH: tartrate dehydrogenase | NAD+ + L-tartrate <=> H+ + NADH + Oxaloglycolate | cytosol | 1.1.1.93 | (BC28_RS14665 and BC28_RS14665) or (BC28_RS14665 or WP_000978495.1) | -
TARTRDH2: meso-Tartaric acid:NAD+ oxidoreductase | NAD+ + meso-Tartrate <=> H+ + NADH + Oxaloglycolate | cytosol | 1.1.1.93 | (BC28_RS14665 and BC28_RS14665) or (WP_000978495.1 or BC28_RS14665) | -